Benzoate degradation in Capnocytophaga ochracea DSM 7271
Subsystem of 521097.5 (emmamglass/PATHGENN), a genome-scale metabolic model of Capnocytophaga ochracea DSM 7271. It holds 3 reactions and 5 genes.
The model file names no subsystems; reactions are grouped by the subsystem or pathway that their identifiers have in BiGG, VMH, KEGG or MetaCyc, so a group may be only a fragment of its pathway.
Gene identifiers with a prefix, such as col:AM608_10115, appear to be sequence matches in KEGG and can belong to other species.

reaction | equation | compartment | EC | gene rule | PMID
rxn02483_c: 4-Carboxymuconolactone carboxy-lyase | 4-Carboxymuconolactone + H+ -> 3-oxoadipate-enol-lactone + CO2 | cytosol | 4.1.1.44 | col:AM608_10115 or fad:CDH04_06500 or mtt:Ftrac_3172 | -
rxn02144_c: 4-Carboxymethylbut-3-en-4-olide enol-lactonohydrolase | 3-oxoadipate-enol-lactone + H2O <-> 3-Oxoadipate + H+ | cytosol | 3.1.1.24 | ntd:EGO55_05280 | -
rxn03089_c: 2-Hydroxy-4-oxobutane-1,2,4-tricarboxylate 2,3-hydro-lyase | 4-Carboxy-4-hydroxy-2-oxoadipate <-> 4-Oxalomesaconate + H2O | cytosol | 4.2.1.83 | mse:Msed_1056 | -